Porphyrin and chlorophyll metabolism in Clostridium beijerinckii NCIMB 8052
Subsystem of Clostridium beijerinckii NCIMB 8052 (cgj-tang/MAMBO_MCMC_run), a genome-scale metabolic model of Clostridium beijerinckii NCIMB 8052. It holds 4 reactions and 4 genes.
The model file names no subsystems; reactions are grouped by the subsystem or pathway that their identifiers have in BiGG, VMH, KEGG or MetaCyc, so a group may be only a fragment of its pathway.

1. cob(I)yrinic acid a,c-diamide adenosyltransferase (CYRDAAT), EC 2.5.1.17
   ATP + Cob(I)yrinate a,c diamide + proton -> Adenosyl cobyrinate diamide + triphosphate(5-)  (cytosol)
   Genes: 290402.34.peg.1253

2. precorrin-3B C17-methyltransferase (PC17M), EC 2.1.1.131
   S-Adenosyl-L-methionine + Precorrin 3B -> S-Adenosyl-L-homocysteine + 3 proton + Precorrin 4  (cytosol)
   Genes: g.689.peg.180

3. precorrin-4 C11-methyltransferase (PC11M), EC 2.1.1.133
   S-Adenosyl-L-methionine + Precorrin 4 -> S-Adenosyl-L-homocysteine + proton + Precorrin 5  (cytosol)
   Genes: g.689.peg.1201

4. precorrin-2 C20-methyltransferase (PC20M), EC 2.1.1.130
   S-Adenosyl-L-methionine + dihydrosirohydrochlorin -> S-Adenosyl-L-homocysteine + proton + Precorrin 3 A  (cytosol)
   Genes: g.689.peg.1852